AGORA2 Lactobacillus reuteri SD2112 ATCC 55730: Pyrimidine synthesis
Organism: Lactobacillus reuteri SD2112 ATCC 55730
23 reactions and 17 genes.
Reactions are grouped by the subsystem they have in other AGORA2 strains.

1. Carbamoyl-Phosphate Synthase (Glutamine-Hydrolysing) (CBPS), EC 6.3.5.5
   2 ATP + L-glutamine + H2O + Bicarbonate => 2 ADP + Carbamoyl phosphate + L-glutamate + 2 H+ + phosphate  (cytoplasm)
   Genes: 491077.3.1795_1.peg or 491077.3.1796_4.peg or 491077.3.2009_1.peg or 491077.3.339_1.peg or 491077.3.340_4.peg

2. aspartate carbamoyltransferase (ASPCT), EC 2.1.3.2
   L-aspartate + Carbamoyl phosphate => N-Carbamoyl-L-aspartate + H+ + phosphate  (cytoplasm)
   Genes: 491077.3.383_5.peg

3. Dihydroorotase (DHORTS), EC 3.5.2.3
   (S)-dihydroorotate + H2O <=> N-Carbamoyl-L-aspartate + H+  (cytoplasm)
   Genes: 491077.3.384_6.peg

4. CTP Synthase (Glutamine) (CTPS2), EC 6.3.4.2
   ATP + L-glutamine + H2O + UTP => ADP + CTP + L-glutamate + 2 H+ + phosphate  (cytoplasm)
   Genes: 491077.3.1083_19.peg

5. Fumarate dependent DHORD (DHORDfum), EC 1.3.98.1
   (S)-dihydroorotate + Fumarate => Orotate + Succinate  (cytoplasm)
   Genes: 491077.3.385_9.peg

6. Orotidine-5-phosphate pyrophosphate phosphoribosyltransferase (OROTPT), EC 2.4.2.10
   Orotate + 5-Phospho-alpha-D-ribose 1-diphosphate => Orotidine 5-phosphate + Diphosphate  (cytoplasm)
   Genes: 491077.3.387_13.peg

7. Orotidine-5-Phosphate Decarboxylase (OMPDC), EC 4.1.1.23
   H+ + Orotidine 5-phosphate => CO2 + UMP  (cytoplasm)
   Genes: 491077.3.386_14.peg

8. (S)-Dihydroorotateoxygen oxidoreductase (DHORDi), EC 1.3.3.1
   (S)-dihydroorotate + O2 => Hydrogen peroxide + Orotate  (cytoplasm)
   Genes: 491077.3.peg.385

9. Uridine Kinase (ATP:Uridine) (URIK1), EC 2.7.1.213, 2.7.1.48
   ATP + Uridine => ADP + H+ + UMP  (cytoplasm)
   Genes: 491077.3.peg.1259

10. cytidine kinase (dCTP:Cytidine) (URIK10), EC 2.7.1.48
   Cytidine + dCTP => CMP + dCDP + H+  (cytoplasm)
   Genes: 491077.3.peg.1259

11. cytidine kinase (dUTP:Cytidine) (URIK11), EC 2.7.1.48
   Cytidine + dUTP => CMP + dUDP + H+  (cytoplasm)
   Genes: 491077.3.peg.1259

12. cytidine kinase (dATP:Cytidine) (URIK12), EC 2.7.1.48
   Cytidine + dATP => CMP + dADP + H+  (cytoplasm)
   Genes: 491077.3.peg.1259

13. cytidine kinase (dGTP:Cytidine) (URIK13), EC 2.7.1.48
   Cytidine + dGTP => CMP + dGDP + H+  (cytoplasm)
   Genes: 491077.3.peg.1259

14. cytidine kinase (dTTP:Cytidine) (URIK14), EC 2.7.1.48
   Cytidine + dTTP => CMP + dTDP + H+  (cytoplasm)
   Genes: 491077.3.peg.1259

15. uridine kinase (GTP:Uridine) (URIK2), EC 2.7.1.48
   GTP + Uridine => GDP + H+ + UMP  (cytoplasm)
   Genes: 491077.3.peg.1259

16. uridine kinase (ITP:Uridine) (URIK3), EC 2.7.1.48
   ITP(3-) + Uridine => H+ + IDP(3-) + UMP  (cytoplasm)
   Genes: 491077.3.peg.1259

17. uridine kinase (UTP:Uridine) (URIK4), EC 2.7.1.48
   Uridine + UTP => H+ + UDP + UMP  (cytoplasm)
   Genes: 491077.3.peg.1259

18. uridine kinase (dCTP:Uridine) (URIK5), EC 2.7.1.48
   dCTP + Uridine => dCDP + H+ + UMP  (cytoplasm)
   Genes: 491077.3.peg.1259

19. uridine kinase (dUTP:Uridine) (URIK6), EC 2.7.1.48
   dUTP + Uridine => dUDP + H+ + UMP  (cytoplasm)
   Genes: 491077.3.peg.1259

20. uridine kinase (dATP:Uridine) (URIK7), EC 2.7.1.48
   dATP + Uridine => dADP + H+ + UMP  (cytoplasm)
   Genes: 491077.3.peg.1259

21. uridine kinase (dGTP:Uridine) (URIK8), EC 2.7.1.48
   dGTP + Uridine => dGDP + H+ + UMP  (cytoplasm)
   Genes: 491077.3.peg.1259

22. uridine kinase (dTTP:Uridine) (URIK9), EC 2.7.1.48
   dTTP + Uridine => dTDP + H+ + UMP  (cytoplasm)
   Genes: 491077.3.peg.1259

23. yUMP synthetase (YUMPS), EC 4.2.1.70
   alpha-D-Ribose 5-phosphate + uracil <=> H2O + Pseudouridine 5-phosphate  (cytoplasm)
   Genes: (491077.3.peg.1797 and 491077.3.peg.773) or (491077.3.peg.624 and 491077.3.peg.722)